Organism: Mus musculus
Category: Metabolic

Summary:
A triglyceride (TG, triacylglycerol, TAG, or triacylglyceride) is an ester derived from glycerol and three fatty acids. Triglycerides are the main constituents of body fat in humans and other animals, as well as vegetable fat. They are also present in the blood to enable the bidirectional transference of adipose fat and blood glucose from the liver, and are a major component of human skin oils (Wikipedia). De novo biosynthesis of triglycerides is also known as the phosphatidic acid pathway, and it is mainly associated with the liver and adipose tissue. All membrane-localized enzymes are coloured dark green in the image. First, dihydroxyacetone phosphate (or glycerone phosphate) from glycolysis is used by the cytosolic enzyme glycerol-3-phosphate dehydrogenase [NAD(+)] to synthesize sn-glycerol 3-phosphate. Second, the mitochondrial outer membrane enzyme glycerol-3-phosphate acyltransferase esterifies an acyl-group to the sn-1 position of sn-glycerol 3-phosphate to form 1-acyl-sn-glycerol 3-phosphate (lysophosphatidic acid or LPA). The next three steps are localized to the endoplasmic reticulum membrane. The enzyme 1-acyl-sn-glycerol-3-phosphate acyltransferase converts LPA into phosphatidic acid (1,2-diacyl-sn-glycerol 3-phosphate) by esterifying an acyl-group to the sn-2 position of the glycerol backbone. Next, magnesium-dependent phosphatidate phosphatase catalyzes the conversion of phosphatidic acid into diacylglycerol. Last, the enzyme diacylglycerol O-acyltransferase synthesizes triacylglycerol from diacylglycerol and a fatty acyl-CoA.

Proteins:
Diacylglycerol O-acyltransferase 1 (Dgat1, Q9Z2A7); Glycerol-3-phosphate acyltransferase 1, mitochondrial (Gpam, Q61586); Phosphatidate phosphatase LPIN1 (Lpin1, Q91ZP3); 1-acyl-sn-glycerol-3-phosphate acyltransferase beta (Agpat2, Q8K3K7); Glycerol-3-phosphate dehydrogenase [NAD(+)], cytoplasmic (Gpd1, P13707)

Metabolites:
Anteisoheptadecanoyl-CoA; Anteisotridecanoyl-CoA; Coenzyme A; DG(21:0/a-13:0/0:0); Dihydroxyacetone phosphate; Glycerol 3-phosphate; Heneicosanoyl-CoA; Hydrogen Ion; LPA(21:0/0:0); NAD; NADH; PA(21:0/a-13:0); Phosphate; TG(21:0/a-13:0/a-17:0); Water

Reactions:
1. NADH + Dihydroxyacetone phosphate + Hydrogen Ion => NAD + Glycerol 3-phosphate; catalyst: Glycerol-3-phosphate dehydrogenase [NAD(+)], cytoplasmic (Gpd1)
2. Heneicosanoyl-CoA + Glycerol 3-phosphate => Coenzyme A + LPA(21:0/0:0); catalyst: Glycerol-3-phosphate acyltransferase 1, mitochondrial (Gpam)
3. Transport: LPA(21:0/0:0) [Mitochondrial Outer Membrane] => LPA(21:0/0:0) [Endoplasmic Reticulum Membrane]
4. Anteisotridecanoyl-CoA + LPA(21:0/0:0) => Coenzyme A + PA(21:0/a-13:0); catalyst: 1-acyl-sn-glycerol-3-phosphate acyltransferase beta (Agpat2)
5. Water + PA(21:0/a-13:0) => DG(21:0/a-13:0/0:0) + Phosphate; catalyst: Phosphatidate phosphatase LPIN1 (Lpin1)
6. DG(21:0/a-13:0/0:0) + Anteisoheptadecanoyl-CoA => TG(21:0/a-13:0/a-17:0) + Coenzyme A; catalyst: Diacylglycerol O-acyltransferase 1 (Dgat1)

Linked pathways:
Glycolysis via Dihydroxyacetone phosphate

Pathway: De Novo Triacylglycerol Biosynthesis TG(21:0/a-13:0/a-17:0) (SMP0102297, PW103337)